Amino sugar and nucleotide sugar metabolism in Streptococcus suis BM407
Subsystem of 568814.3 (emmamglass/Bacterial_Pathogens_GENRE_Database), a genome-scale metabolic model of Streptococcus suis BM407. It holds 16 reactions and 24 genes.
The model file names no subsystems; reactions are grouped by the subsystem or pathway that their identifiers have in BiGG, VMH, KEGG or MetaCyc, so a group may be only a fragment of its pathway.
The model names genes by KEGG entries, such as sgw:D7D53_08765. These are probably homologs, not this organism's own genes.

1. chitobiose N-acetylglucosaminohydrolase, EC 3.2.1.52
   Chitobiose + H2O ⇌ 2 N-Acetyl-beta-D-glucosamine  (cytosol)
   Genes: sgw:D7D53_08765 or vig:BKP57_05100 or ssb:SSUBM407_0787 or ssb:SSUBM407_0788 or ssb:SSUBM407_1236 or ssus:NJAUSS_1765 or cprv:CYPRO_2013 or stv:V470_00295

2. UDP-N-acetylmuramate:NADP+ oxidoreductase, EC 1.1.1.158, 1.3.1.98
   UDP-MurNAc + NADP ⇌ NADPH + H+ + UDP-N-acetylglucosamine enolpyruvate  (cytosol)
   Genes: ssb:SSUBM407_1084

3. UDP-N-acetylmuramate:NADP+ oxidoreductase, EC 1.1.1.158, 1.3.1.98
   UDP-MurNAc + NAD ⇌ NADH + H+ + UDP-N-acetylglucosamine enolpyruvate  (cytosol)
   Genes: ssb:SSUBM407_1084

4. N-Acetylmuramate 6-Phosphate Hydro-Lyase (N-Acetyl-D-Glucosamine 6-Phosphate Forming), EC 4.2.1.126
   2-acetamido-3-O-[(1R)-1-carboxylatoethyl]-2-deoxy-6-O-phosphonato-beta-D-glucopyranose + H2O ⇌ D-Lactate + N-Acetyl-D-glucosamine 6-phosphate  (cytosol)
   Genes: ssb:SSUBM407_1796

5. N-Acetyl-D-glucosamine 6-phosphate 2-epimerase, EC 5.1.3.9
   N-Acetyl-D-glucosamine 6-phosphate ⇌ N-Acetylmannosamine 6-phosphate  (cytosol)
   Genes: ssb:SSUBM407_0559

6. Phosphoenolpyruvate:N-Acetyl-D-Mannosamine-6-Phosphate C-(1-Carboxyvinyl)Transferase (Phosphate-Hydrolysing, 2-Carboxy-2-Oxoethyl-Forming), EC 2.5.1.56, 2.5.1.57
   H2O + Phosphoenolpyruvate + N-Acetylmannosamine 6-phosphate → N-Acetylneuraminate 9-phosphate + Phosphate  (cytosol)
   Genes: ssb:SSUBM407_1280

7. N-Acetyl-D-glucosamine-6-phosphate amidohydrolase, EC 3.5.1.25
   H2O + N-Acetyl-D-glucosamine 6-phosphate ⇌ Acetate + D-Glucosamine phosphate  (cytosol)
   Genes: ssb:SSUBM407_0693

8. Phosphoglucosamine Mutase, EC 5.4.2.10
   D-Glucosamine phosphate ⇌ D-Glucosamine1-phosphate  (cytosol)
   Genes: ssb:SSUBM407_1367

9. Glucosamine-1-Phosphate N-Acetyltransferase, EC 2.3.1.157
   D-Glucosamine1-phosphate + Acetyl-CoA → CoA + H+ + N-Acetyl-D-glucosamine1-phosphate  (cytosol)
   Genes: ssb:SSUBM407_1474

10. Udp-N-Acetylglucosamine Diphosphorylase, EC 2.7.7.23
   N-Acetyl-D-glucosamine1-phosphate + UTP ⇌ UDP-N-acetylglucosamine + PPi  (cytosol)
   Genes: ssb:SSUBM407_1474

11. Phosphoenolpyruvate:Udp-N-Acetyl-D-Glucosamine 1-Carboxyvinyl-Transferase, EC 2.5.1.7
   UDP-N-acetylglucosamine + Phosphoenolpyruvate → UDP-N-acetylglucosamine enolpyruvate + Phosphate  (cytosol)
   Genes: ssb:SSUBM407_1509 or sxi:SXIM_46370 or ssu:SSU05_1170 or orn:DV701_03615 or serj:SGUI_0525

12. UDP-N-acetyl-D-glucosamine 2-epimerase, EC 5.1.3.14
   UDP-N-acetylglucosamine ⇌ UDP-N-acetyl-D-mannosamine  (cytosol)
   Genes: lgz:NCTC10812_01042

13. D-Glucosamine-6-Phosphate Aminohydrolase (Ketol Isomerizing), EC 3.5.99.6
   H2O + D-Glucosamine phosphate ⇌ NH3 + 6-O-phosphonato-beta-D-fructofuranose  (cytosol)
   Genes: ssb:SSUBM407_1233 or ssb:SSUBM407_0199

14. Ctp:N-Glycoloylneuraminate Cytidylyltransferase, EC 2.7.7.43
   NeuNGc + CTP → CMP-NeuNGc + PPi + H+  (cytosol)
   Genes: ssb:SSUBM407_1277

15. phosphoenolpyruvate:N-acetyl-D-mannosamine C-(1-carboxyvinyl)transferase (phosphate-hydrolysing, 2-carboxy-2-oxoethyl-forming), EC 2.5.1.56
   N-Acetyl-D-mannosamine + H2O + Phosphoenolpyruvate → Phosphate + 5-acetamido-3,5-dideoxy-D-glycero-beta-D-galacto-non-2-ulopyranosonate  (cytosol)
   Genes: ssb:SSUBM407_1280

16. CTP:N-acetylneuraminate cytidylyltransferase, EC 2.7.7.43
   5-acetamido-3,5-dideoxy-D-glycero-beta-D-galacto-non-2-ulopyranosonate + CTP → CMP-N-acetylneuraminate + PPi + H+  (cytosol)
   Genes: ssb:SSUBM407_1277

Genes: ssb:SSUBM407_0559, sgw:D7D53_08765, vig:BKP57_05100, ssb:SSUBM407_0787, ssb:SSUBM407_0788, ssb:SSUBM407_1236, ssus:NJAUSS_1765, cprv:CYPRO_2013, stv:V470_00295, ssb:SSUBM407_1474, ssb:SSUBM407_1509, sxi:SXIM_46370, ssu:SSU05_1170, orn:DV701_03615, serj:SGUI_0525, ssb:SSUBM407_1084, ssb:SSUBM407_1796, ssb:SSUBM407_0693, ssb:SSUBM407_1277, ssb:SSUBM407_1367, ssb:SSUBM407_1233, ssb:SSUBM407_0199, lgz:NCTC10812_01042, ssb:SSUBM407_1280